Linoleate metabolism in an organism or community that the file does not name
Subsystem of cleanWorkspace (franciscozorrilla/Chalmers-iGEM2018), a genome-scale metabolic model of an organism or community that the file does not name. It holds 11 reactions.

- linoleate + oxygen -> 9(S)-HPODE in the system. HMR_2437, no gene assigned.
- 9(S)-HPODE + H+ + NADPH -> 9-hydroxyoctadecadienoate + water + NADP+ in the system. HMR_2438 (EC 1.14.99.1), no gene assigned.
- linoleate + oxygen -> 13(S)-HPODE in the system. Linoleate 13S-Lipoxygenase (EC 1.13.11.12, 1.13.11.33), no gene assigned.
- 13(S)-HPODE + H+ + NADPH -> 13(S)-HODE + water + NADP+ in the system. HMR_2441 (EC 1.11.1.9), no gene assigned.
- H+ + linoleate + NADPH + oxygen -> 9(10)-EpOME + water + NADP+ in the system. HMR_2455 (EC 1.14.14.1), no gene assigned.
- 9(10)-EpOME + water -> 9,10-hydroxyoctadec-12(Z)-enoate in the system. HMR_2459 (EC 3.3.2.10, 3.3.2.9), no gene assigned.
- 9,10-hydroxyoctadec-12(Z)-enoate + UDP-glucuronate -> 10-hydroxy-octadec-(12Z)-enoate-9-beta-D-glucuronide + UDP in the system. HMR_2463 (EC 2.4.1.17), no gene assigned.
- H+ + linoleate + NADPH + oxygen -> 12(13)-EpOME + water + NADP+ in the system. Unspecific Monooxygenase (EC 1.14.14.1), no gene assigned.
- 12(13)-EpOME + water -> 12,13-hydroxyoctadec-9(z)-enoate in the system. HMR_2465 (EC 3.3.2.10, 3.3.2.9), no gene assigned.
- 12,13-hydroxyoctadec-9(z)-enoate + UDP-glucuronate -> 12-hydroxy-13-O-D-glucuronoside-octadec-(9Z)-enoate + UDP in the system. HMR_2467 (EC 2.4.1.17), no gene assigned.
- 12,13-hydroxyoctadec-9(z)-enoate + UDP-glucuronate -> 12-O-D-glucuronoside-13-hydroxyoctadec-(9Z)-enoate + UDP in the system. HMR_2469 (EC 2.4.1.17), no gene assigned.